metaCycRxns (SysBioChalmers/RAVEN): N-acetyl-D-galactosamine degradation
Organism: an organism or community that the file does not name
5 reactions.

1. RXN-13547
   ATP + N-acetyl-D-galactosamine => ADP + N-Acetyl-D-galactosamine 6-phosphate + H+
   Evidence: PMID 22711537

2. N-Acetyl-D-galactosamine 6-phosphate amidohydrolase (3.5.1.80-RXN), EC 3.5.1.25
   N-Acetyl-D-galactosamine 6-phosphate + H2O => Acetate + D-Galactosamine 6-phosphate

3. rxn11877 (RXN-13548)
   D-Galactosamine 6-phosphate + H2O => NH3 + D-Tagatose 6-phosphate
   Evidence: PMID 22711537

4. ATP:D-tagatose-6-phosphate 1-phosphotransferase (TAGAKIN-RXN), EC 2.7.1.144
   ATP + D-Tagatose 6-phosphate => ADP + H+ + D-Tagatose 1,6-biphosphate

5. D-Tagatose 1,6-bisphosphate triosephosphate lyase (TAGAALDOL-RXN), EC 4.1.2.40
   D-Tagatose 1,6-biphosphate => Glycerone-phosphate + Glyceraldehyde3-phosphate